One subsystem of Path2Models BMID000000140473, a genome-scale metabolic model of Alicycliphilus denitrificans (strain JCM 14587 / BC): 25 reactions and 22 genes.
The model assigns no subsystems; reactions are grouped by the KEGG pathway of their KEGG reaction, so a group may be only a fragment of its pathway. Arrows are two-way because the pipeline did not curate directions.

1. 5,10-Methylenetetrahydrofolate:dUMP C-methyltransferase, EC 2.1.1.45
   (6R)-5,10-methylenetetrahydrofolate + dUMP <=> dTMP + dihydrofolate(2-)  (intracellular)
   Genes: Alide_3000 or MetaCyc_GHGY_3044_MONOMER

2. 5,6,7,8-tetrahydrofolate:NAD+ oxidoreductase, EC 1.5.1.3
   H(+) + NADH(2-) + dihydrofolate(2-) <=> (6S)-5,6,7,8-tetrahydrofolate + NAD(+)  (intracellular)
   Genes: Alide_3001

3. dihydrofolate:NAD+ oxidoreductase, EC 1.5.1.3
   H(+) + NADH(2-) + folate <=> dihydrofolate(2-) + NAD(+)  (intracellular)
   Genes: Alide_3001

4. 5,6,7,8-tetrahydrofolate:NADP+ oxidoreductase, EC 1.5.1.3
   H(+) + dihydrofolate(2-) + NADPH <=> NADP(+) + (6S)-5,6,7,8-tetrahydrofolate  (intracellular)
   Genes: Alide_3001 or MetaCyc_GHGY_3045_MONOMER

5. dihydrofolate:NADP+ oxidoreductase, EC 1.5.1.3
   H(+) + NADPH + folate <=> dihydrofolate(2-) + NADP(+)  (intracellular)
   Genes: Alide_3001

6. 5-methyltetrahydrofolate:NADP+ oxidoreductase, EC 1.5.1.20, 1.7.99.5
   H(+) + (6R)-5,10-methylenetetrahydrofolate + NADPH <=> 5-methyltetrahydrofolate(2-) + NADP(+)  (intracellular)
   Genes: Alide_0704

7. 5-Methyltetrahydrofolate:L-homocysteine S-methyltransferase, EC 2.1.1.13, 2.1.1.14
   L-methionine zwitterion + (6S)-5,6,7,8-tetrahydrofolate <=> homocysteine zwitterion + 5-methyltetrahydrofolate(2-)  (intracellular)
   Genes: Alide_0117 or Alide_0204 or Alide_1896 or MetaCyc_GHGY_204_MONOMER

8. 5-methyltetrahydrofolate:NAD+ oxidoreductase, EC 1.5.1.20
   H(+) + NADH(2-) + (6R)-5,10-methylenetetrahydrofolate <=> 5-methyltetrahydrofolate(2-) + NAD(+)  (intracellular)
   Genes: Alide_0704 or MetaCyc_GHGY_710_MONOMER

9. 5-methyltetrahydrofolate:ferredoxin oxidoreductase, EC 1.5.7.1
   2 H(+) + 2 reduced ferredoxin + (6R)-5,10-methylenetetrahydrofolate <=> 2 oxidized ferredoxin + 5-methyltetrahydrofolate(2-)  (intracellular)
   Genes: Alide_0704

10. Trimethylsulfonium:tetrahydrofolate N-methyltransferase, EC 2.1.1.19
   H(+) + 5-methyltetrahydrofolate(2-) + dimethyl sulfide <=> trimethylsulfonium + (6S)-5,6,7,8-tetrahydrofolate  (intracellular)

11. 10-Formyltetrahydrofolate:5'-phosphoribosylglycinamide formyltransferase, EC 2.1.2.2
   H(+) + N(2)-formyl-N(1)-(5-phospho-D-ribosyl)glycinamide(2-) + (6S)-5,6,7,8-tetrahydrofolate <=> 10-formyltetrahydrofolate(2-) + N(1)-(5-phospho-D-ribosyl)glycinamide(1-)  (intracellular)
   Genes: Alide_1183 or Alide_3637 or MetaCyc_GHGY_1194_MONOMER

12. 10-Formyltetrahydrofolate:5'-phosphoribosyl-5-amino-4-imidazolecarboxamide formyltransferase, EC 2.1.2.3
   10-formyltetrahydrofolate(2-) + 5-amino-1-(5-phospho-D-ribosyl)imidazole-4-carboxamide(2-) <=> 5-formamido-1-(5-phospho-D-ribosyl)imidazole-4-carboxamide(2-) + (6S)-5,6,7,8-tetrahydrofolate  (intracellular)
   Genes: Alide_3637 or Alide_1183 or MetaCyc_GHGY_3690_MONOMER

13. 5,10-Methylenetetrahydrofolate:glycine hydroxymethyltransferase, EC 2.1.2.1
   (6R)-5,10-methylenetetrahydrofolate + H2O + glycine <=> L-serine + (6S)-5,6,7,8-tetrahydrofolate  (intracellular)
   Genes: Alide_1929 or Alide_2347 or MetaCyc_GHGY_1957_MONOMER

14. S-aminomethyldihydrolipoylprotein:(6S)-tetrahydrofolate aminomethyltransferase (ammonia-forming), EC 2.1.2.10
   NH4(+) + dihydrolipoylprotein + (6R)-5,10-methylenetetrahydrofolate <=> (6S)-5,6,7,8-tetrahydrofolate + S(8)-aminomethyldihydrolipoylprotein  (intracellular)
   Genes: Alide_2347 or Alide_1929

15. 10-Formyltetrahydrofolate amidohydrolase, EC 3.5.1.10
   H2O + 10-formyltetrahydrofolate(2-) <=> H(+) + formate + (6S)-5,6,7,8-tetrahydrofolate  (intracellular)
   Genes: Alide_0500 or MetaCyc_GHGY_506_MONOMER

16. Formate:tetrahydrofolate ligase (ADP-forming), EC 3.5.4.9, 6.3.4.3
   ATP + formate + (6S)-5,6,7,8-tetrahydrofolate <=> 10-formyltetrahydrofolate(2-) + ADP + phosphate  (intracellular)
   Genes: Alide_1183 or Alide_3637 or MetaCyc_GHGY_2257_MONOMER

17. 5,10-Methenyltetrahydrofolate 5-hydrolase (decyclizing), EC 3.5.4.9, 6.3.4.3
   H2O + (6R)-5,10-methenyltetrahydrofolate <=> H(+) + 10-formyltetrahydrofolate(2-)  (intracellular)
   Genes: Alide_2223 or MetaCyc_GHGY_2257_MONOMER

18. 10-Formyltetrahydrofolate:L-methionyl-tRNA N-formyltransferase, EC 2.1.2.9
   (6S)-5,6,7,8-tetrahydrofolate + N-formylmethionyl-tRNA(fMet) <=> 10-formyltetrahydrofolate(2-) + Met-tRNA(Met)  (intracellular)
   Genes: Alide_4272

19. R04326, EC 2.1.2.2
   H2O + N(1)-(5-phospho-D-ribosyl)glycinamide(1-) + (6R)-5,10-methenyltetrahydrofolate <=> 2 H(+) + N(2)-formyl-N(1)-(5-phospho-D-ribosyl)glycinamide(2-) + (6S)-5,6,7,8-tetrahydrofolate  (intracellular)
   Genes: Alide_1183

20. 5,6,7,8-tetrahydrofolate:NAD+ oxidoreductase, EC 1.5.1.3
   2 H(+) + 2 NADH(2-) + folate <=> (6S)-5,6,7,8-tetrahydrofolate + 2 NAD(+)  (intracellular)
   Genes: Alide_3001

21. 5,10-methylenetetrahydrofolate:NAD+ oxidoreductase, EC 1.5.1.15, 1.5.1.5
   (6R)-5,10-methylenetetrahydrofolate + NAD(+) <=> NADH(2-) + (6R)-5,10-methenyltetrahydrofolate  (intracellular)
   Genes: Alide_2223 or MetaCyc_GHGY_2257_MONOMER

22. 5,10-methylenetetrahydrofolate:NADP+ oxidoreductase, EC 1.5.1.5
   (6R)-5,10-methylenetetrahydrofolate + NADP(+) <=> (6R)-5,10-methenyltetrahydrofolate + NADPH  (intracellular)
   Genes: Alide_2223 or MetaCyc_GHGY_2257_MONOMER

23. S-Aminomethyldihydrolipoylprotein:(6S)-tetrahydrofolate aminomethyltransferase (ammonia-forming), EC 2.1.2.10
   H2O + (6R)-5,10-methenyltetrahydrofolate <=> H(+) + 5-Formyltetrahydrofolate  (intracellular)
   Genes: Alide_2347

24. 5,6,7,8-tetrahydrofolate:NADP+ oxidoreductase, EC 1.5.1.3
   2 H(+) + 2 NADPH + folate <=> 2 NADP(+) + (6S)-5,6,7,8-tetrahydrofolate  (intracellular)
   Genes: Alide_3001

25. 5,10-Methylenetetrahydrofolate:D-alanine 2-hydroxymethyltransferase, EC 2.1.2.7
   D-alanine zwitterion + (6R)-5,10-methylenetetrahydrofolate + H2O <=> 2-methylserine zwitterion + (6S)-5,6,7,8-tetrahydrofolate  (intracellular)
   Genes: Alide_1929 or Alide_2347

Subsystem: One carbon pool by folate